GCF_964252575.1 (pascalaldo/bigg_models_data): Alternate Carbon and Nitrogen source, Dipeptide Metabolism
Organism: an organism or community that the file does not name
5 reactions and 1 gene.
The model file names no subsystems; reactions are grouped by the subsystem or pathway that their identifiers have in BiGG, VMH, KEGG or MetaCyc, so a group may be only a fragment of its pathway.

- Beta Alaninamide + H2O => Beta-Alanine + Ammonium in the cytosol. Beta Alaninamide amidohydrolase, encoded by CLOINNGCF_964252575_20130.
- Beta alanylL alanine + H2O => D-Alanine + L-Alanine in the cytosol. Beta alanine L alanine dipeptidase, encoded by CLOINNGCF_964252575_20130.
- Beta alanyl beta alanine + H2O => 2 D-Alanine in the cytosol. Beta alanine beta alanine dipeptidase, encoded by CLOINNGCF_964252575_20130.
- Beta alanylL glycine + H2O => D-Alanine + Glycine in the cytosol. Beta alanine L glycine dipeptidase, encoded by CLOINNGCF_964252575_20130.
- Beta alanylL leucine + H2O => D-Alanine + L-Leucine in the cytosol. Beta alanine L leucine dipeptidase, encoded by CLOINNGCF_964252575_20130.